ROS detoxification in Helicobacter pylori B45
Subsystem of AGORA2 Helicobacter pylori B45, a genome-scale metabolic model of Helicobacter pylori B45, version 2.01. It holds 3 reactions and 5 genes.
Reactions are grouped by the subsystem they have in other AGORA2 strains.

1. Superoxide Dismutase (SPODM), EC 1.15.1.1
   2 H+ + 2 superoxide → Hydrogen peroxide + O2  (cytoplasm)
   Genes: HPB45_RS00825

2. hydrogen peroxide reductase (thioredoxin) (THIORDXi), EC 1.11.1.7
   Hydrogen peroxide + Reduced thioredoxin → 2 H2O + Oxidized thioredoxin  (cytoplasm)
   Genes: HPB45_RS04790 or HPB45_RS00330

3. Hydrogen-Peroxide:Hydrogen-Peroxide Oxidoreductase Ec:1.11.1.6 (r0010)
   2 Hydrogen peroxide → 2 H2O + O2  (cytoplasm)
   Genes: HPB45_RS00020 or HPB45_RS03745